One subsystem of No description (dengxiao01/model_contorl), a genome-scale metabolic model of Coxiella burnetii RSA 493: 4 reactions and 4 genes.
The model file names no subsystems; reactions are grouped by the subsystem or pathway that their identifiers have in BiGG, VMH, KEGG or MetaCyc, so a group may be only a fragment of its pathway.

- (S)-S-adenosyl-L-methionine + diphosphate + phosphate ⇌ ATP + L-methionine + H2O in the generic compartment 1. mnxr188373 (EC 2.5.1.6), encoded by metK;CBU_2030.
- tetrahydropteroyltri-L-glutamate + L-methionine ⇌ L-homocysteine + 5-methyltetrahydropteroyltri-L-glutamate in the generic compartment 1. mnxr145603 (EC 2.1.1.14), encoded by metE;CBU_2048.
- S-adenosyl-L-homocysteine + H2O ⇌ adenosine + L-homocysteine in the generic compartment 1. mnxr190611 (EC 3.3.1.1), encoded by ahcY;CBU_2031.
- L-homocysteine + pyruvate + NH4(+) ⇌ L,L-cystathionine + H2O in the generic compartment 1. mnxr96469 (EC 4.2.1.22, 4.4.1.13, 4.4.1.3, 4.4.1.8), encoded by metC;CBU_2025.

Subsystem: Methionine Metabolism